A KEGG organism pathway
Organism: Corynebacterium jeikeium (Prokaryotes > Bacteria > Actinomycetota > Corynebacterium)
Projected from a reference pathway through KEGG orthologs, so not all of it need apply to this organism.

## Reaction sequence 1
(1) ADP => dADP. dADP + Thioredoxin disulfide + H2O <=> Thioredoxin + ADP (R02017, EC 1.17.4.1). Catalysed by ribonucleoside-diphosphate reductase alpha chain: nrdE (jk0478); ribonucleoside-diphosphate reductase beta chain: nrdF2 (jk0225), nrdF1 (jk0480).
(2) dADP <=> dATP. ATP + dADP <=> ADP + dATP (R01137, EC 2.7.4.6). Catalysed by nucleoside-diphosphate kinase: ndk (jk0554).
(3) New starting compound: GDP => dGDP. dGDP + Thioredoxin disulfide + H2O <=> GDP + Thioredoxin (R02019, EC 1.17.4.1). Catalysed by ribonucleoside-diphosphate reductase alpha chain: nrdE; ribonucleoside-diphosphate reductase beta chain: nrdF2, nrdF1.
(4) dGDP <=> dGTP. ATP + dGDP <=> ADP + dGTP (R01857, EC 2.7.4.6). Catalysed by nucleoside-diphosphate kinase: ndk.
(5) New starting compound: CDP => dCDP. dCDP + Thioredoxin disulfide + H2O <=> Thioredoxin + CDP (R02024, EC 1.17.4.1). Catalysed by ribonucleoside-diphosphate reductase alpha chain: nrdE; ribonucleoside-diphosphate reductase beta chain: nrdF2, nrdF1.
(6) dCDP <=> dCTP. ATP + dCDP <=> ADP + dCTP (R02326, EC 2.7.4.6). Catalysed by nucleoside-diphosphate kinase: ndk.
(7) New starting compound: UDP <=> dUDP. dUDP + Thioredoxin disulfide + H2O <=> Thioredoxin + UDP (R02018, EC 1.17.4.1). Catalysed by ribonucleoside-diphosphate reductase alpha chain: nrdE; ribonucleoside-diphosphate reductase beta chain: nrdF2, nrdF1.
(8) dUDP <=> dUTP. ATP + dUDP <=> ADP + dUTP (R02331, EC 2.7.4.6). Catalysed by nucleoside-diphosphate kinase: ndk.

## Reaction sequence 2
(1) UDP <=> dUDP. Reaction R02018 (nrdE, nrdF2, nrdF1), as in step 7 of reaction sequence 1.
(2) dUDP <=> dUTP. Reaction R02331 (ndk), as in step 8 of reaction sequence 1.
(3) dUTP => dUMP. dUTP + H2O <=> dUMP + Diphosphate (R02100, EC 3.6.1.23). Catalysed by dUTP diphosphatase: dut (jk1082).
(4) dUMP => dTMP. dUMP + 5,10-Methylenetetrahydrofolate <=> Dihydrofolate + dTMP (R02101, EC 2.1.1.45). Catalysed by thymidylate synthase: thyA (jk0441). Alternatively: 5,10-Methylenetetrahydrofolate + dUMP + NADPH + H+ <=> Tetrahydrofolate + dTMP + NADP+ (R06613, EC 2.1.1.148). Catalysed by thymidylate synthase (FAD): jk1130.
(5) dTMP => dTDP. ATP + dTMP <=> ADP + dTDP (R02094, EC 2.7.4.9). Catalysed by dTMP kinase: tmk (jk1636).
(6) dTDP <=> dTTP. ATP + dTDP <=> ADP + dTTP (R02093, EC 2.7.4.6). Catalysed by nucleoside-diphosphate kinase: ndk.

## Reaction sequence 3
(1) IMP => Xanthosine 5'-phosphate. IMP + NAD+ + H2O <=> Xanthosine 5'-phosphate + NADH + H+ (R01130, EC 1.1.1.205). Catalysed by IMP dehydrogenase: guaB2 (jk1722), guaB1 (jk1723).
(2) Xanthosine 5'-phosphate => GMP. ATP + Xanthosine 5'-phosphate + Ammonia <=> AMP + Diphosphate + GMP (R01230, EC 6.3.5.2). Catalysed by GMP synthase (glutamine-hydrolysing): jk0976, guaA (jk1720). Alternatively: ATP + Xanthosine 5'-phosphate + L-Glutamine + H2O <=> AMP + Diphosphate + GMP + L-Glutamate (R01231, EC 6.3.5.2). Catalysed by GMP synthase (glutamine-hydrolysing): jk0976, guaA.
(3) GMP <=> GDP. ATP + GMP <=> ADP + GDP (R00332, EC 2.7.4.8). Catalysed by guanylate kinase: gmk (jk1019).
(4) GDP <=> GTP. ATP + GDP <=> ADP + GTP (R00330, EC 2.7.4.6). Catalysed by nucleoside-diphosphate kinase: ndk.

## Reaction sequence 4
(1) UMP <=> UDP. ATP + UMP <=> ADP + UDP (R00158, EC 2.7.4.22). Catalysed by uridylate kinase: pyrH (jk1173).
(2) UDP <=> UTP. ATP + UDP <=> ADP + UTP (R00156, EC 2.7.4.6). Catalysed by nucleoside-diphosphate kinase: ndk.
(3) UTP => CTP. ATP + UTP + Ammonia <=> ADP + Orthophosphate + CTP (R00571, EC 6.3.4.2). Catalysed by CTP synthase: pyrG (jk0871). Alternatively: ATP + UTP + L-Glutamine + H2O <=> ADP + Orthophosphate + CTP + L-Glutamate (R00573, EC 6.3.4.2). Catalysed by CTP synthase: pyrG.
(4) CTP <=> CDP. ATP + CDP <=> ADP + CTP (R00570, EC 2.7.4.6). Catalysed by nucleoside-diphosphate kinase: ndk.

## Reaction sequence 5
(1) IMP => N6-(1,2-Dicarboxyethyl)-AMP. GTP + IMP + L-Aspartate <=> GDP + Orthophosphate + N6-(1,2-Dicarboxyethyl)-AMP (R01135, EC 6.3.4.4). Catalysed by adenylosuccinate synthase: purA (jk0222).
(2) N6-(1,2-Dicarboxyethyl)-AMP => AMP. N6-(1,2-Dicarboxyethyl)-AMP <=> Fumarate + AMP (R01083, EC 4.3.2.2). Catalysed by adenylosuccinate lyase: purB (jk0349).
(3) AMP <=> ADP. ATP + AMP <=> 2 ADP (R00127, EC 2.7.4.3). Catalysed by adenylate kinase: adk (jk1765).
(4) ADP <=> ATP. ATP + NDP <=> ADP + Nucleoside triphosphate (R00331, EC 2.7.4.6). Catalysed by nucleoside-diphosphate kinase: ndk.

## Reaction sequence 6 (genes listed for only part of it)
(1) AMP => IMP. Reaction R00181. No gene is listed for this step.
(2) IMP => Inosine. IMP + H2O <=> Inosine + Orthophosphate (R01126, EC 3.1.3.5). Catalysed by 5'-nucleotidase: jk1044.
(3) From the substrate of step 1: AMP => Adenosine. AMP + H2O <=> Adenosine + Orthophosphate (R00183, EC 3.1.3.5). Catalysed by 5'-nucleotidase: jk1044.
(4) Adenosine => Inosine. Adenosine + H2O <=> Inosine + Ammonia (R01560, EC 3.5.4.4). Catalysed by adenosine deaminase: add (jk1687); purine-nucleoside/S-methyl-5'-thioadenosine phosphorylase / adenosine deaminase: jk0754.
(5) Inosine <=> Hypoxanthine. Inosine + Orthophosphate <=> Hypoxanthine + alpha-D-Ribose 1-phosphate (R01863, EC 2.4.2.1). Catalysed by purine-nucleoside phosphorylase: deoD (jk1674); purine-nucleoside/S-methyl-5'-thioadenosine phosphorylase / adenosine deaminase: jk0754.
(6) Hypoxanthine => Xanthine. Reaction R01768 or R01769. No gene is listed for this step.
(7) Xanthine => Urate. Reaction R02103 or R02107. No gene is listed for this step.

## Reaction sequence 7 (genes listed for only part of it)
(1) GMP => Guanosine. GMP + H2O <=> Guanosine + Orthophosphate (R01227, EC 3.1.3.5). Catalysed by 5'-nucleotidase: jk1044.
(2) Guanosine <=> Guanine. Guanosine + Orthophosphate <=> Guanine + alpha-D-Ribose 1-phosphate (R02147, EC 2.4.2.1). Catalysed by purine-nucleoside phosphorylase: deoD; purine-nucleoside/S-methyl-5'-thioadenosine phosphorylase / adenosine deaminase: jk0754.
(3) Guanine => Xanthine. Reaction R01676. No gene is listed for this step.
(4) Xanthine => Urate. Reaction R02103 or R02107. No gene is listed for this step.

## Further reactions
* Adenine <=> AMP. AMP + Diphosphate <=> Adenine + 5-Phospho-alpha-D-ribose 1-diphosphate (R00190, EC 2.4.2.7). Catalysed by adenine phosphoribosyltransferase: apt (jk1049).
* Hypoxanthine => IMP. IMP + Diphosphate <=> Hypoxanthine + 5-Phospho-alpha-D-ribose 1-diphosphate (R01132, EC 2.4.2.8). Catalysed by hypoxanthine phosphoribosyltransferase: hpt (jk0277).
* dGTP => Deoxyguanosine. dGTP + H2O <=> Deoxyguanosine + Triphosphate (R01856, EC 3.1.5.1). Catalysed by dGTPase: dgt (jk0619).
* dGMP => Deoxyguanosine. dGMP + H2O <=> Deoxyguanosine + Orthophosphate (R01968, EC 3.1.3.5). Catalysed by 5'-nucleotidase: jk1044.
* Deoxyguanosine <=> Guanine. Deoxyguanosine + Orthophosphate <=> Guanine + 2-Deoxy-D-ribose 1-phosphate (R01969, EC 2.4.2.1). Catalysed by purine-nucleoside phosphorylase: deoD.
* Guanine => GMP. GMP + Diphosphate <=> Guanine + 5-Phospho-alpha-D-ribose 1-diphosphate (R01229, EC 2.4.2.8). Catalysed by hypoxanthine phosphoribosyltransferase: hpt.
* dGMP <=> dGDP. ATP + dGMP <=> ADP + dGDP (R02090, EC 2.7.4.8). Catalysed by guanylate kinase: gmk.
* Uracil => UMP. UMP + Diphosphate <=> Uracil + 5-Phospho-alpha-D-ribose 1-diphosphate (R00966, EC 2.4.2.9). Catalysed by uracil phosphoribosyltransferase: upp (jk1676); pyrimidine operon attenuation protein / uracil phosphoribosyltransferase: pyrR (jk1026).
* UMP => Uridine. UMP + H2O <=> Uridine + Orthophosphate (R00963, EC 3.1.3.5). Catalysed by 5'-nucleotidase: jk1044.
* Uridine => Uracil. Uridine + H2O <=> Uracil + D-Ribose (R01080, EC 3.2.2.3). Catalysed by inosine/uridine nucleosidase: iunH2 (jk2078).
* CMP => Cytidine. CMP + H2O <=> Cytidine + Orthophosphate (R00511, EC 3.1.3.5). Catalysed by 5'-nucleotidase: jk1044.
* dUMP => dUDP. ATP + dUMP <=> ADP + dUDP (R02098, EC 2.7.4.9). Catalysed by dTMP kinase: tmk.
* dUMP => Deoxyuridine. dUMP + H2O <=> Deoxyuridine + Orthophosphate (R02102, EC 3.1.3.5). Catalysed by 5'-nucleotidase: jk1044.
* dCMP => Deoxycytidine. dCMP + H2O <=> Deoxycytidine + Orthophosphate (R01664, EC 3.1.3.5). Catalysed by 5'-nucleotidase: jk1044.
* dCTP => dUTP. dCTP + H2O <=> dUTP + Ammonia (R02325, EC 3.5.4.13). Catalysed by dCTP deaminase: dcd (jk0174).
* dTMP => Thymidine. dTMP + H2O <=> Thymidine + Orthophosphate (R01569, EC 3.1.3.5). Catalysed by 5'-nucleotidase: jk1044.
* dTTP => dTMP. dTTP + H2O <=> dTMP + Diphosphate (R11323, EC 3.6.1.-). Catalysed by nucleoside triphosphate pyrophosphatase: jk1664.
* Inosine => Hypoxanthine. Inosine + H2O <=> Hypoxanthine + D-Ribose (R01770, EC 3.2.2.1, 3.2.2.2). Catalysed by purine nucleosidase: iunH1 (jk0233); inosine/uridine nucleosidase: iunH2.
* Adenosine => Adenine. Adenosine + H2O <=> Adenine + D-Ribose (R01245, EC 3.2.2.1). Catalysed by purine nucleosidase: iunH1.
* Adenosine <=> Adenine. Adenosine + Orthophosphate <=> Adenine + alpha-D-Ribose 1-phosphate (R01561, EC 2.4.2.1). Catalysed by purine-nucleoside phosphorylase: deoD; purine-nucleoside/S-methyl-5'-thioadenosine phosphorylase / adenosine deaminase: jk0754.
* Xanthine => Xanthosine 5'-phosphate. Xanthosine 5'-phosphate + Diphosphate <=> Xanthine + 5-Phospho-alpha-D-ribose 1-diphosphate (R02142, EC 2.4.2.8). Catalysed by hypoxanthine phosphoribosyltransferase: hpt.
* Xanthosine 5'-phosphate => Xanthosine. Xanthosine 5'-phosphate + H2O <=> Xanthosine + Orthophosphate (R02719, EC 3.1.3.5). Catalysed by 5'-nucleotidase: jk1044.
* Xanthosine => Xanthine. Xanthosine + H2O <=> Xanthine + D-Ribose (R02143, EC 3.2.2.1). Catalysed by purine nucleosidase: iunH1.
* Xanthosine <=> Xanthine. Xanthosine + Orthophosphate <=> Xanthine + alpha-D-Ribose 1-phosphate (R02297, EC 2.4.2.1). Catalysed by purine-nucleoside phosphorylase: deoD.
* UTP => UMP. UTP + H2O <=> UMP + Diphosphate (R00662, EC 3.6.1.-). Catalysed by nucleoside triphosphate pyrophosphatase: jk1664.
* CTP => CMP. CTP + H2O <=> CMP + Diphosphate (R00515, EC 3.6.1.-). Catalysed by nucleoside triphosphate pyrophosphatase: jk1664.
* Guanosine => Guanine. Guanosine + H2O <=> Guanine + D-Ribose (R01677, EC 3.2.2.1). Catalysed by purine nucleosidase: iunH1.
* XTP => Xanthosine 5'-phosphate. XTP + H2O <=> Xanthosine 5'-phosphate + Diphosphate (R02720, EC 3.6.1.66). Catalysed by XTP/dITP diphosphohydrolase: jk0499.
* dIDP <=> dITP. ATP + dIDP <=> ADP + dITP (R03530, EC 2.7.4.6). Catalysed by nucleoside-diphosphate kinase: ndk.
* dITP => 2'-Deoxyinosine 5'-phosphate. dITP + H2O <=> 2'-Deoxyinosine 5'-phosphate + Diphosphate (R03531, EC 3.6.1.66). Catalysed by XTP/dITP diphosphohydrolase: jk0499.
* 2'-Deoxyinosine 5'-phosphate => Deoxyinosine. 2'-Deoxyinosine 5'-phosphate + H2O <=> Deoxyinosine + Orthophosphate (R12958, EC 3.1.3.5). Catalysed by 5'-nucleotidase: jk1044.
* Deoxyinosine <=> Hypoxanthine. Deoxyinosine + Orthophosphate <=> Hypoxanthine + 2-Deoxy-D-ribose 1-phosphate (R02748, EC 2.4.2.1). Catalysed by purine-nucleoside phosphorylase: deoD.
* IDP <=> ITP. ATP + IDP <=> ADP + ITP (R00722, EC 2.7.4.6). Catalysed by nucleoside-diphosphate kinase: ndk.
* dAMP <=> dADP. ATP + dAMP <=> ADP + dADP (R01547, EC 2.7.4.3). Catalysed by adenylate kinase: adk.
* dAMP => Deoxyadenosine. dAMP + H2O <=> Deoxyadenosine + Orthophosphate (R02088, EC 3.1.3.5). Catalysed by 5'-nucleotidase: jk1044.
* Deoxyadenosine => Deoxyinosine. Deoxyadenosine + H2O <=> Deoxyinosine + Ammonia (R02556, EC 3.5.4.4). Catalysed by adenosine deaminase: add.
* Deoxyadenosine <=> Adenine. Deoxyadenosine + Orthophosphate <=> Adenine + 2-Deoxy-D-ribose 1-phosphate (R02557, EC 2.4.2.1). Catalysed by purine-nucleoside phosphorylase: deoD.

The pathway described above: Nucleotide metabolism - Corynebacterium jeikeium
KEGG pathway cjk01232
Class: Pathway map

## Modules complete in this genome
* Adenine ribonucleotide biosynthesis, IMP => ADP,ATP (M00049)
* Guanine ribonucleotide biosynthesis, IMP => GDP,GTP (M00050)
* Pyrimidine ribonucleotide biosynthesis, UMP => UDP/UTP,CDP/CTP (M00052)
* Deoxyribonucleotide biosynthesis, ADP/GDP/CDP/UDP => dATP/dGTP/dCTP/dUTP (M00053)
* Pyrimidine deoxyribonucleotide biosynthesis, UDP => dTTP (M00938)
